One subsystem of IAI1 (PaulineGHG/aucomana), a genome-scale metabolic model of an organism or community that the file does not name: 6 reactions and 10 genes.

reaction | equation | compartment | EC | gene rule | PMID
carbamoyl phosphate synthetase small subunit, glutamine amidotransferase | 2 ATP + hydrogencarbonate + L-glutamine + H2O → carbamoyl phosphate + 2 ADP + phosphate + 2 H+ + L-glutamate | cytosol | - | (ECIAI1_0033) or (ECIAI1_0034) | -
ornithine carbamoyltransferase 1 | L-ornithine + carbamoyl phosphate ⇌ H+ + L-citrulline + phosphate | cytosol | - | (ECIAI1_4485) or (ECIAI1_2990) | -
argininosuccinate synthetase | L-aspartate + ATP + L-citrulline → H+ + L-arginino-succinate + diphosphate + AMP | cytosol | - | ECIAI1_3321 | -
argininosuccinate lyase | L-arginino-succinate ⇌ fumarate + L-arginine | cytosol | - | (ECIAI1_4168) or (ECIAI1_4249) | -
succinylornithine transaminase, PLP-dependent | an [amino-group carrier protein]-C-terminal-γ-(L-ornithyl)-L-glutamate + 2-oxoglutarate ⇌ L-glutamate + an [amino-group carrier protein]-C-terminal-γ-(L-glutamate 5-semialdehyde-2-yl)-L-glutamate | cytosol | - | (ECIAI1_1809) or (ECIAI1_3498) | -
acetylglutamate kinase | ATP + an [amino-group carrier protein]-C-terminal-γ-(L-glutamyl)-L-glutamate → ADP + an [amino-group carrier protein]-C-terminal-γ-(5-phospho-L-glutamyl)-L-glutamate | cytosol | - | ECIAI1_4167 | -

Subsystem: L-arginine biosynthesis IV (archaebacteria)